Glycine, serine and threonine metabolism in Mycolicibacterium rhodesiae NBB3
Subsystem of KBase model GCF_000230895.2, a genome-scale metabolic model of Mycolicibacterium rhodesiae NBB3. It holds 23 reactions and 39 genes.
The model file names no subsystems; reactions are grouped by the subsystem or pathway that their identifiers have in BiGG, VMH, KEGG or MetaCyc, so a group may be only a fragment of its pathway.

1. ATP:L-aspartate 4-phosphotransferase, EC 2.7.2.4
   ATP + L-Aspartate <=> ADP + 4-Phospho-L-aspartate  (cytosol)
   Genes: MYCRHN_RS10225
   KEGG R00480

2. L-Aspartate-4-semialdehyde:NADP+ oxidoreductase (phosphorylating), EC 1.2.1.11
   NADPH + H+ + 4-Phospho-L-aspartate => NADP + Phosphate + L-Aspartate4-semialdehyde  (cytosol)
   Genes: MYCRHN_RS10230
   KEGG R02291

3. L-Homoserine:NAD+ oxidoreductase, EC 1.1.1.3
   NAD + L-Homoserine <=> NADH + H+ + L-Aspartate4-semialdehyde  (cytosol)
   Genes: MYCRHN_RS18590
   KEGG R01773

4. L-Homoserine:NADP+ oxidoreductase, EC 1.1.1.3
   NADP + L-Homoserine <=> NADPH + H+ + L-Aspartate4-semialdehyde  (cytosol)
   Genes: MYCRHN_RS18590
   KEGG R01775

5. ATP:(R)-glycerate 3-phosphotransferase, EC 2.7.1.31
   ATP + Glycerate <=> ADP + H+ + 3-Phosphoglycerate  (cytosol)
   Genes: MYCRHN_RS28190
   KEGG R01514

6. 3-Phospho-D-glycerate:NAD+ 2-oxidoreductase, EC 1.1.1.95
   NAD + 3-Phosphoglycerate <=> NADH + H+ + 3-Phosphonooxypyruvate  (cytosol)
   Genes: MYCRHN_RS30160 and MYCRHN_RS03245 and MYCRHN_RS07025 and MYCRHN_RS28905
   KEGG R01513

7. 3-Phosphoserine:2-oxoglutarate aminotransferase, EC 2.6.1.52
   2-Oxoglutarate + phosphoserine <=> L-Glutamate + 3-Phosphonooxypyruvate  (cytosol)
   Genes: MYCRHN_RS12910
   KEGG R04173

8. Sarcosine:oxygen oxidoreductase (demethylating), EC 1.5.3.1
   H2O + O2 + Sarcosine => H2O2 + Glycine + Formaldehyde  (cytosol)
   Genes: MYCRHN_RS10190
   KEGG R00610

9. 5,10-Methylenetetrahydrofolate:glycine hydroxymethyltransferase, EC 2.1.2.1
   H2O + Glycine + 5-10-Methylenetetrahydrofolate <=> L-Serine + Tetrahydrofolate  (cytosol)
   Genes: MYCRHN_RS17205
   KEGG R00945

10. L-serine hydro-lyase [adding 1-C-(indol-3-yl)glycerol 3-phosphate; L-tryptophan and glyceraldehyde-3-phosphate-forming], EC 4.2.1.20
   L-Serine + Indoleglycerol phosphate => H2O + L-Tryptophan + Glyceraldehyde3-phosphate  (cytosol)
   Genes: MYCRHN_RS25395 and MYCRHN_RS25390
   KEGG R02722

11. S-aminomethyldihydrolipoylprotein:(6S)-tetrahydrofolate aminomethyltransferase (ammonia-forming), EC 2.1.2.10
   Tetrahydrofolate + S-Aminomethyldihydrolipoylprotein => NH3 + 5-10-Methylenetetrahydrofolate + Dihydrolipolprotein  (cytosol)
   Genes: MYCRHN_RS23450 and MYCRHN_RS21890
   KEGG R04125

12. dihydrolipoylprotein:NAD+ oxidoreductase, EC 1.8.1.4
   NAD + Dihydrolipolprotein <=> NADH + H+ + Lipoylprotein  (cytosol)
   Genes: (MYCRHN_RS15000 and MYCRHN_RS14505 and MYCRHN_RS14185 and MYCRHN_RS02335 and MYCRHN_RS05790) or (MYCRHN_RS23450 and MYCRHN_RS23475) or MYCRHN_RS23450
   KEGG R03815

13. glycine:lipoylprotein oxidoreductase (decarboxylating and acceptor-aminomethylating), EC 1.4.4.2
   Glycine + H+ + Lipoylprotein => CO2 + S-Aminomethyldihydrolipoylprotein  (cytosol)
   Genes: MYCRHN_RS23475
   KEGG R03425

14. glycine:oxygen oxidoreductase (deaminating), EC 1.4.3.19, 1.4.3.2, 1.4.3.3
   H2O + O2 + Glycine => NH3 + H2O2 + Glyoxalate  (cytosol)
   Genes: MYCRHN_RS06190
   KEGG R00366

15. L-threonine acetaldehyde-lyase (glycine-forming), EC 4.1.2.5
   L-Threonine <=> Glycine + Acetaldehyde  (cytosol)
   Genes: MYCRHN_RS09990
   KEGG R00751

16. ATP:L-homoserine O-phosphotransferase, EC 2.7.1.39
   ATP + L-Homoserine <=> ADP + H+ + O-Phospho-L-homoserine  (cytosol)
   Genes: MYCRHN_RS18600
   KEGG R01771

17. O-phospho-L-homoserine phosphate-lyase (adding water;L-threonine-forming), EC 4.2.3.1, 4.2.99.2
   H2O + O-Phospho-L-homoserine => Phosphate + L-Threonine  (cytosol)
   Genes: MYCRHN_RS18595
   KEGG R01466

18. L-threonine ammonia-lyase (2-oxobutanoate-forming), EC 4.3.1.19
   L-Threonine => NH3 + 2-Oxobutyrate  (cytosol)
   Genes: MYCRHN_RS24055 or MYCRHN_RS25590
   KEGG R00996

19. O-phospho-L-serine phosphohydrolase, EC 3.1.3.3
   H2O + phosphoserine => Phosphate + L-Serine  (cytosol)
   Genes: MYCRHN_RS08110 or (MYCRHN_RS20000 and MYCRHN_RS24150 and MYCRHN_RS05425 and MYCRHN_RS10515 and MYCRHN_RS29165)
   KEGG R00582

20. L-cystathionine cysteine-lyase (deaminating; 2-oxobutanoate-forming), EC 4.4.1.1
   H2O + Cystathionine => NH3 + L-Cysteine + 2-Oxobutyrate  (cytosol)
   Genes: MYCRHN_RS28760 and MYCRHN_RS17130
   KEGG R01001

21. choline dehydrogenase, EC 1.1.1.1
   NAD + Choline <=> NADH + H+ + Betaine aldehyde  (cytosol)
   Genes: MYCRHN_RS14910 and MYCRHN_RS18310
   KEGG R08557

22. p-cumic alcohol:NAD+ oxidoreductase, EC 1.2.1.8
   H2O + NAD + Betaine aldehyde => NADH + 2 H+ + BET  (cytosol)
   Genes: MYCRHN_RS30080 and MYCRHN_RS30360
   KEGG R02565

23. p-Cumic alcohol:NADP+ oxidoreductase, EC 1.2.1.8
   H2O + NADP + Betaine aldehyde => NADPH + 2 H+ + BET  (cytosol)
   Genes: MYCRHN_RS30080 and MYCRHN_RS30360
   KEGG R02566